(5Z)-dodecenoate biosynthesis II in an organism or community that the file does not name
Subsystem of Bl_obeum_A2162 (cumbof/muODE), a genome-scale metabolic model of an organism or community that the file does not name. It holds 80 reactions and 7 genes.

1. Dodecanoyl-[acyl-carrier protein]:malonyl-CoA C-acyltransferase(decarboxylating, oxoacyl- and enoyl-reducing), EC 1.3.1.9
   H+ + NADH + (2E)-Dodecenoyl-[acp] -> NAD + Dodecanoyl-ACP  (cytosol)
   Genes: NZ_DS483517_1_384 or NZ_DS483518_1_172

2. dodecanoyl-[acyl-carrier-protein]:malonyl-[acyl-carrier-protein] C-acyltransferase (decarboxylating), EC 2.3.1.179, 2.3.1.41
   H+ + Dodecanoyl-ACP + Malonyl-acyl-carrierprotein- -> CO2 + 3-oxotetradecanoyl-acp + ACP  (cytosol)
   Genes: NZ_DS483517_1_383 or NZ_DS483517_1_387 or NZ_DS483517_1_388 or NZ_DS483518_1_172

3. (3R)-3-Hydroxytetradecanoyl-[acyl-carrier-protein]:NADP+ oxidoreductase, EC 1.1.1.100
   NADP + HMA <-> H+ + NADPH + 3-oxotetradecanoyl-acp  (cytosol)
   Genes: NZ_DS483517_1_323 or NZ_DS483517_1_387 or NZ_DS483518_1_172

4. (3R)-3-Hydroxybutanoyl-[acyl-carrier-protein] hydro-lyase, EC 4.2.1.59
   (R)-3-Hydroxybutanoyl-[acyl-carrier protein] -> H2O + But-2-enoyl-[acyl-carrier protein]  (cytosol)

5. Butyryl-[acyl-carrier protein]:malonyl-CoA C-acyltransferase(decarboxylating, oxoacyl- and enoyl-reducing), EC 1.3.1.9
   H+ + NADH + But-2-enoyl-[acyl-carrier protein] -> NAD + Butyryl-ACP  (cytosol)
   Genes: NZ_DS483517_1_384 or NZ_DS483518_1_172

6. butyryl-[acyl-carrier protein]:malonyl-[acyl-carrier-protein] C-acyltransferase (decarboxylating), EC 2.3.1.179, 2.3.1.41
   H+ + Butyryl-ACP + Malonyl-acyl-carrierprotein- -> CO2 + 3-Oxohexanoyl-[acp] + ACP  (cytosol)
   Genes: NZ_DS483517_1_383 or NZ_DS483517_1_387 or NZ_DS483517_1_388 or NZ_DS483518_1_172

7. (3R)-3-Hydroxyhexanoyl-[acyl-carrier-protein]:NADP+ oxidoreductase, EC 1.1.1.100
   NADP + D-3-Hydroxyhexanoyl-[acp] <-> H+ + NADPH + 3-Oxohexanoyl-[acp]  (cytosol)
   Genes: NZ_DS483517_1_323 or NZ_DS483517_1_387 or NZ_DS483518_1_172

8. 3-hydroxyacyl-[acyl-carrier-protein] dehydratase (n-C4:0), EC 4.2.1.59
   (R)-3-Hydroxyacyl-[acyl-carrier protein] <-> H2O + But-2-enoyl-[acyl-carrier protein]  (cytosol)

9. (3R)-3-Hydroxybutanoyl-[acyl-carrier-protein] hydro-lyase, EC 2.3.1.85, 2.3.1.86
   D-3-Hydroxyhexanoyl-[acp] <-> H2O + (2E)-Hexenoyl-[acp]  (cytosol)
   Genes: NZ_DS483517_1_387 or NZ_DS483518_1_172

10. Hexanoyl-[acyl-carrier protein]:malonyl-CoA C-acyltransferase(decarboxylating, oxoacyl- and enoyl-reducing), EC 1.3.1.9
   H+ + NADH + (2E)-Hexenoyl-[acp] -> NAD + Hexanoyl-ACP  (cytosol)
   Genes: NZ_DS483517_1_384 or NZ_DS483518_1_172

11. hexanoyl-[acyl-carrier protein]:malonyl-[acyl-carrier-protein] C-acyltransferase (decarboxylating), EC 2.3.1.179, 2.3.1.41
   H+ + Hexanoyl-ACP + Malonyl-acyl-carrierprotein- -> CO2 + 3-oxooctanoyl-acp + ACP  (cytosol)
   Genes: NZ_DS483517_1_383 or NZ_DS483517_1_387 or NZ_DS483517_1_388 or NZ_DS483518_1_172

12. (3R)-3-Hydroxyoctanoyl-[acyl-carrier-protein]:NADP+ oxidoreductase, EC 1.1.1.100
   NADP + (R)-3-Hydroxyoctanoyl-[acyl-carrier protein] <-> H+ + NADPH + 3-oxooctanoyl-acp  (cytosol)
   Genes: NZ_DS483517_1_323 or NZ_DS483517_1_387 or NZ_DS483518_1_172

13. (3R)-3-Hydroxypalmitoyl-[acyl-carrier-protein] hydro-lyase, EC 2.3.1.85, 2.3.1.86
   R-3-hydroxypalmitoyl-acyl-carrierprotein- <-> H2O + (2E)-Hexadecenoyl-[acp]  (cytosol)
   Genes: NZ_DS483517_1_387 or NZ_DS483518_1_172

14. Hexadecanoyl-[acyl-carrier protein]:malonyl-CoA C-acyltransferase(decarboxylating, oxoacyl- and enoyl-reducing), EC 1.3.1.9
   H+ + NADH + (2E)-Hexadecenoyl-[acp] -> NAD + hexadecanoyl-acp  (cytosol)
   Genes: NZ_DS483517_1_384 or NZ_DS483518_1_172

15. trans hexadecenoyl-[acp] reductase, EC 1.3.1.9
   H+ + NADH + (2E)-Hexadecenoyl-[acp] -> NAD + Palmitoyl-ACP  (cytosol)
   Genes: NZ_DS483517_1_384

16. 3-oxoacyl-[acyl-carrier-protein] synthase (n-C18:0), EC 2.3.1.179, 2.3.1.41
   H+ + Malonyl-acyl-carrierprotein- + Palmitoyl-ACP -> CO2 + ACP + 3-Oxooctadecanoyl-[acyl-carrier protein]  (cytosol)
   Genes: NZ_DS483517_1_388

17. 3-oxoacyl-[acyl-carrier-protein] reductase (n-C18:0), EC 1.1.1.100
   H+ + NADPH + 3-Oxooctadecanoyl-[acyl-carrier protein] <-> NADP + R-3-Hydroxyoctadecanoyl-acyl-carrierprotein-  (cytosol)
   Genes: NZ_DS483517_1_323 or NZ_DS483517_1_387

18. 3-hydroxyacyl-[acyl-carrier-protein] dehydratase (n-C18:0), EC 4.2.1.59
   R-3-Hydroxyoctadecanoyl-acyl-carrierprotein- -> H2O + trans-octadec-2-enoyl-[acyl-carrier protein]  (cytosol)

19. (3R)-3-Hydroxybutanoyl-[acyl-carrier-protein] hydro-lyase, EC 2.3.1.85, 2.3.1.86
   (R)-3-Hydroxyoctanoyl-[acyl-carrier protein] -> H2O + (2E)-Octenoyl-[acp]  (cytosol)
   Genes: NZ_DS483517_1_387 or NZ_DS483518_1_172

20. Octanoyl-[acyl-carrier protein]:malonyl-CoA C-acyltransferase(decarboxylating, oxoacyl- and enoyl-reducing), EC 1.3.1.9
   H+ + NADH + (2E)-Octenoyl-[acp] -> NAD + Octanoyl-ACP  (cytosol)
   Genes: NZ_DS483517_1_384 or NZ_DS483518_1_172

21. Octanoyl-[acyl-carrier protein]:malonyl-[acyl-carrier-protein] C-acyltransferase (decarboxylating), EC 2.3.1.179, 2.3.1.41
   H+ + Octanoyl-ACP + Malonyl-acyl-carrierprotein- -> CO2 + 3-oxodecanoyl-acp + ACP  (cytosol)
   Genes: NZ_DS483517_1_383 or NZ_DS483517_1_387 or NZ_DS483517_1_388 or NZ_DS483518_1_172

22. (3R)-3-Hydroxydecanoyl-[acyl-carrier-protein]:NADP+ oxidoreductase, EC 1.1.1.100
   H+ + NADPH + 3-oxodecanoyl-acp -> NADP + (R)-3-Hydroxydecanoyl-[acyl-carrier protein]  (cytosol)
   Genes: NZ_DS483517_1_323 or NZ_DS483517_1_387 or NZ_DS483518_1_172

23. (3R)-3-Hydroxybutanoyl-[acyl-carrier-protein] hydro-lyase, EC 2.3.1.85, 2.3.1.86
   (R)-3-Hydroxydecanoyl-[acyl-carrier protein] <-> H2O + (2E)-Decenoyl-[acp]  (cytosol)
   Genes: NZ_DS483517_1_387 or NZ_DS483518_1_172

24. Decanoyl-[acyl-carrier protein]:malonyl-CoA C-acyltransferase(decarboxylating, oxoacyl- and enoyl-reducing), EC 1.3.1.9
   H+ + NADH + (2E)-Decenoyl-[acp] -> NAD + Decanoyl-ACP  (cytosol)
   Genes: NZ_DS483517_1_384 or NZ_DS483518_1_172

25. Decanoyl-[acyl-carrier protein]:malonyl-[acyl-carrier-protein] C-acyltransferase (decarboxylating), EC 2.3.1.179, 2.3.1.41
   H+ + Decanoyl-ACP + Malonyl-acyl-carrierprotein- -> CO2 + 3-oxododecanoyl-acp + ACP  (cytosol)
   Genes: NZ_DS483517_1_383 or NZ_DS483517_1_387 or NZ_DS483517_1_388 or NZ_DS483518_1_172

26. (3R)-3-Hydroxydodecanoyl-[acyl-carrier-protein]:NADP+ oxidoreductase, EC 1.1.1.100
   NADP + D-3-Hydroxydodecanoyl-[acp] <-> H+ + NADPH + 3-oxododecanoyl-acp  (cytosol)
   Genes: NZ_DS483517_1_323 or NZ_DS483517_1_387 or NZ_DS483518_1_172

27. (3R)-3-Hydroxypalmitoyl-[acyl-carrier-protein] hydro-lyase, EC 2.3.1.85, 2.3.1.86
   HMA <-> H2O + (2E)-Tetradecenoyl-[acp]  (cytosol)
   Genes: NZ_DS483517_1_387 or NZ_DS483518_1_172

28. Tetradecanoyl-[acyl-carrier protein]:malonyl-CoA C-acyltransferase(decarboxylating, oxoacyl- and enoyl-reducing), EC 1.3.1.9
   H+ + NADH + (2E)-Tetradecenoyl-[acp] -> NAD + Myristoyl-ACP  (cytosol)
   Genes: NZ_DS483517_1_384 or NZ_DS483518_1_172

29. Tetradecanoyl-[acyl-carrier protein]:malonyl-[acyl-carrier-protein] C-acyltransferase (decarboxylating), EC 2.3.1.179, 2.3.1.41
   H+ + Myristoyl-ACP + Malonyl-acyl-carrierprotein- -> CO2 + 3-oxohexadecanoyl-acp + ACP  (cytosol)
   Genes: NZ_DS483517_1_383 or NZ_DS483517_1_387 or NZ_DS483517_1_388 or NZ_DS483518_1_172

30. (3R)-3-Hydroxypalmitoyl-[acyl-carrier-protein]:NADP+ oxidoreductase, EC 1.1.1.100
   NADP + R-3-hydroxypalmitoyl-acyl-carrierprotein- <-> H+ + NADPH + 3-oxohexadecanoyl-acp  (cytosol)
   Genes: NZ_DS483517_1_323 or NZ_DS483517_1_387 or NZ_DS483518_1_172

31. (3R)-3-Hydroxybutanoyl-[acyl-carrier protein]:NADP+ oxidoreductase, EC 1.1.1.100
   NADP + (R)-3-Hydroxybutanoyl-[acyl-carrier protein] <-> H+ + NADPH + Acetoacetyl-ACP  (cytosol)
   Genes: NZ_DS483517_1_323 or NZ_DS483517_1_387 or NZ_DS483518_1_172

32. Acyl-[acyl-carrier-protein]:malonyl-[acyl-carrier-protein] C-acyltransferase (decarboxylating), EC 2.3.1.179, 2.3.1.41
   H+ + Malonyl-acyl-carrierprotein- + Acetyl-ACP -> CO2 + Acetoacetyl-ACP + ACP  (cytosol)
   Genes: NZ_DS483517_1_383 or NZ_DS483517_1_387 or NZ_DS483517_1_388 or NZ_DS483518_1_172

33. 4-methyl-3-oxo-hexanoyl-ACP:NADP+ oxidoreductase, EC 1.1.1.100
   H+ + NADPH + 4-methyl-3-oxo-hexanoyl-ACP <-> NADP + 4-methyl-3-hydroxy-hexanoyl-ACP  (cytosol)
   Genes: NZ_DS483517_1_323 or NZ_DS483517_1_387

34. 6-methyl-3-oxo-octanoyl-ACP:NADP+ oxidoreductase, EC 1.1.1.100
   H+ + NADPH + 6-methyl-3-oxo-octanoyl-ACP <-> NADP + 6-methyl-3-hydroxy-octanoyl-ACP  (cytosol)
   Genes: NZ_DS483517_1_323 or NZ_DS483517_1_387

35. 8-methyl-3-oxo-decanoyl-ACP:NADP+ oxidoreductase, EC 1.1.1.100
   H+ + NADPH + 8-methyl-3-oxo-decanoyl-ACP <-> NADP + 8-methyl-3-hydroxy-decanoyl-ACP  (cytosol)
   Genes: NZ_DS483517_1_323 or NZ_DS483517_1_387

36. 10-methyl-3-oxo-dodecanoyl-ACP:NADP+ oxidoreductase, EC 1.1.1.100
   H+ + NADPH + 10-methyl-3-oxo-dodecanoyl-ACP <-> NADP + 10-methyl-3-hydroxy-dodecanoyl-ACP  (cytosol)
   Genes: NZ_DS483517_1_323 or NZ_DS483517_1_387

37. 12-methyl-3-oxo-tetra-decanoyl-ACP:NADP+ oxidoreductase, EC 1.1.1.100
   H+ + NADPH + 12-methyl-3-oxo-tetra-decanoyl-ACP <-> NADP + 12-methyl-3-hydroxy-tetra-decanoyl-ACP  (cytosol)
   Genes: NZ_DS483517_1_323 or NZ_DS483517_1_387

38. 14-methyl-3-oxo-hexa-decanoyl-ACP:NADP+ oxidoreductase, EC 1.1.1.100
   H+ + NADPH + 14-methyl-3-oxo-hexa-decanoyl-ACP <-> NADP + 14-methyl-3-hydroxy-hexa-decanoyl-ACP  (cytosol)
   Genes: NZ_DS483517_1_323 or NZ_DS483517_1_387

39. 5-methyl-3-oxo-hexanoyl-ACP:NADP+ oxidoreductase, EC 1.1.1.100
   H+ + NADPH + 5-methyl-3-oxo-hexanoyl-ACP <-> NADP + 5-methyl-3-hydroxy-hexanoyl-ACP  (cytosol)
   Genes: NZ_DS483517_1_323 or NZ_DS483517_1_387

40. 7-methyl-3-oxo-octanoyl-ACP:NADP+ oxidoreductase, EC 1.1.1.100
   H+ + NADPH + 7-methyl-3-oxo-octanoyl-ACP <-> NADP + 7-methyl-3-hydroxy-octanoyl-ACP  (cytosol)
   Genes: NZ_DS483517_1_323 or NZ_DS483517_1_387

41. 9-methyl-3-oxo-decanoyl-ACP:NADP+ oxidoreductase, EC 1.1.1.100
   H+ + NADPH + 9-methyl-3-oxo-decanoyl-ACP <-> NADP + 9-methyl-3-hydroxy-decanoyl-ACP  (cytosol)
   Genes: NZ_DS483517_1_323 or NZ_DS483517_1_387

42. 11-methyl-3-oxo-dodecanoyl-ACP:NADP+ oxidoreductase, EC 1.1.1.100
   H+ + NADPH + 11-methyl-3-oxo-dodecanoyl-ACP <-> NADP + 11-methyl-3-hydroxy-dodecanoyl-ACP  (cytosol)
   Genes: NZ_DS483517_1_323 or NZ_DS483517_1_387

43. 13-methyl-3-oxo-tetra-decanoyl-ACP:NADP+ oxidoreductase, EC 1.1.1.100
   H+ + NADPH + 13-methyl-3-oxo-tetra-decanoyl-ACP <-> NADP + 13-methyl-3-hydroxy-tetra-decanoyl-ACP  (cytosol)
   Genes: NZ_DS483517_1_323 or NZ_DS483517_1_387

44. 15-methyl-3-oxo-hexa-decanoyl-ACP:NADP+ oxidoreductase, EC 1.1.1.100
   H+ + NADPH + 15-methyl-3-oxo-hexa-decanoyl-ACP <-> NADP + 15-methyl-3-hydroxy-hexa-decanoyl-ACP  (cytosol)
   Genes: NZ_DS483517_1_323 or NZ_DS483517_1_387

45. 4-methyl-3-oxo-pentanoyl-ACP:NADP+ oxidoreductase, EC 1.1.1.100
   H+ + NADPH + 4-methyl-3-oxo-pentanoyl-ACP <-> NADP + 4-methyl-3-hydroxy-pentanoyl-ACP  (cytosol)
   Genes: NZ_DS483517_1_323 or NZ_DS483517_1_387

46. 6-methyl-3-oxo-heptanoyl-ACP:NADP+ oxidoreductase, EC 1.1.1.100
   H+ + NADPH + 6-methyl-3-oxo-heptanoyl-ACP <-> NADP + 6-methyl-3-hydroxy-heptanoyl-ACP  (cytosol)
   Genes: NZ_DS483517_1_323 or NZ_DS483517_1_387

47. 8-methyl-3-oxo-nonanoyl-ACP:NADP+ oxidoreductase, EC 1.1.1.100
   H+ + NADPH + 8-methyl-3-oxo-nonanoyl-ACP <-> NADP + 8-methyl-3-hydroxy-nonanoyl-ACP  (cytosol)
   Genes: NZ_DS483517_1_323 or NZ_DS483517_1_387

48. 10-methyl-3-oxo-undecanoyl-ACP:NADP+ oxidoreductase, EC 1.1.1.100
   H+ + NADPH + 10-methyl-3-oxo-undecanoyl-ACP <-> NADP + 10-methyl-3-hydroxy-undecanoyl-ACP  (cytosol)
   Genes: NZ_DS483517_1_323 or NZ_DS483517_1_387

49. 12-methyl-3-oxo-tridecanoyl-ACP:NADP+ oxidoreductase, EC 1.1.1.100
   H+ + NADPH + 12-methyl-3-oxo-tridecanoyl-ACP <-> NADP + 12-methyl-3-hydroxy-tridecanoyl-ACP  (cytosol)
   Genes: NZ_DS483517_1_323 or NZ_DS483517_1_387

50. 14-methyl-3-oxo-pentadecanoyl-ACP:NADP+ oxidoreductase, EC 1.1.1.100
   H+ + NADPH + 14-methyl-3-oxo-pentadecanoyl-ACP <-> NADP + 14-methyl-3-hydroxy-pentadecanoyl-ACP  (cytosol)
   Genes: NZ_DS483517_1_323 or NZ_DS483517_1_387

51. 3-Hydroxyoctodecanoyl-ACP:NADP+ oxidoreductase, EC 1.1.1.100
   H+ + NADPH + 3-Oxooctodecanoyl-ACP <-> NADP + 3-Hydroxyoctodecanoyl-ACP  (cytosol)
   Genes: NZ_DS483517_1_323 or NZ_DS483517_1_387

52. acyl-[acyl-carrier-protein]:NAD+ oxidoreductase, EC 1.3.1.9
   H+ + NADH + trans-2,3-Dehydroacyl-[acyl-carrier protein] -> NAD + Acyl-[acyl-carrier protein]  (cytosol)
   Genes: NZ_DS483517_1_384

53. (3R)-3-Hydroxypalmitoyl-[acyl-carrier protein] hydro-lyase, EC 4.2.1.59
   R-3-hydroxypalmitoyl-acyl-carrierprotein- <-> H2O + 2-Hexadecenoyl-[acyl-carrier protein]  (cytosol)

54. rxn07579, EC 1.3.1.9
   H+ + NADH + (2E)-Octadecenoyl-[acp] -> NAD + Stearoyl-[acyl-carrier protein]  (cytosol)
   Genes: NZ_DS483517_1_384

55. 3-oxoacyl-[acyl-carrier-protein] synthase (n-C12:1), EC 2.3.1.179, 2.3.1.41
   H+ + Malonyl-acyl-carrierprotein- + cis-dec-3-enoyl-[acyl-carrier protein] -> CO2 + ACP + 3-oxo-cis-dodec-5-enoyl-[acyl-carrier protein]  (cytosol)
   Genes: NZ_DS483517_1_388

56. 3-oxoacyl-[acyl-carrier-protein] reductase (n-C12:1), EC 1.1.1.100
   H+ + NADPH + 3-oxo-cis-dodec-5-enoyl-[acyl-carrier protein] <-> NADP + (R)-3-hydroxy-cis-dodec-5-enoyl-[acyl-carrier protein]  (cytosol)
   Genes: NZ_DS483517_1_323 or NZ_DS483517_1_387

57. 3-hydroxyacyl-[acyl-carrier-protein] dehydratase (n-C12:1), EC 4.2.1.59
   (R)-3-hydroxy-cis-dodec-5-enoyl-[acyl-carrier protein] -> H2O + trans-3-cis-5-dodecenoyl-[acyl-carrier protein]  (cytosol)

58. enoyl-[acyl-carrier-protein] reductase (NADH) (n-C12:1), EC 1.3.1.9
   H+ + NADH + trans-3-cis-5-dodecenoyl-[acyl-carrier protein] <-> NAD + cis-dodec-5-enoyl-[acyl-carrier protein]  (cytosol)
   Genes: NZ_DS483517_1_384

59. 3-oxoacyl-[acyl-carrier-protein] synthase (n-C14:1), EC 2.3.1.179, 2.3.1.41
   H+ + Malonyl-acyl-carrierprotein- + cis-dodec-5-enoyl-[acyl-carrier protein] -> CO2 + ACP + 3-oxo-cis-myristol-7-eoyl-[acyl-carrier protein]  (cytosol)
   Genes: NZ_DS483517_1_388

60. 3-oxoacyl-[acyl-carrier-protein] reductase (n-C14:1), EC 1.1.1.100
   H+ + NADPH + 3-oxo-cis-myristol-7-eoyl-[acyl-carrier protein] <-> NADP + (R)-3-hydroxy-cis-myristol-7-eoyl-[acyl-carrier protein]  (cytosol)
   Genes: NZ_DS483517_1_323 or NZ_DS483517_1_387

61. 3-hydroxyacyl-[acyl-carrier-protein] dehydratase (n-C14:1), EC 4.2.1.59
   (R)-3-hydroxy-cis-myristol-7-eoyl-[acyl-carrier protein] -> H2O + trans-3-cis-7-myristoleoyl-[acyl-carrier protein]  (cytosol)

62. enoyl-[acyl-carrier-protein] reductase (NADH) (n-C14:1), EC 1.3.1.9
   H+ + NADH + trans-3-cis-7-myristoleoyl-[acyl-carrier protein] <-> NAD + Tetradecenoyl-ACP  (cytosol)
   Genes: NZ_DS483517_1_384

63. 3-oxoacyl-[acyl-carrier-protein] synthase (n-C16:1), EC 2.3.1.179, 2.3.1.41
   H+ + Malonyl-acyl-carrierprotein- + Tetradecenoyl-ACP -> CO2 + ACP + 3-oxo-cis-palm-9-eoyl-[acyl-carrier protein]  (cytosol)
   Genes: NZ_DS483517_1_388

64. 3-oxoacyl-[acyl-carrier-protein] reductase (n-C16:1), EC 1.1.1.100
   H+ + NADPH + 3-oxo-cis-palm-9-eoyl-[acyl-carrier protein] <-> NADP + (R)-3-hydroxy-cis-palm-9-eoyl-[acyl-carrier protein]  (cytosol)
   Genes: NZ_DS483517_1_323 or NZ_DS483517_1_387

65. 3-hydroxyacyl-[acyl-carrier-protein] dehydratase (n-C16:1), EC 4.2.1.59
   (R)-3-hydroxy-cis-palm-9-eoyl-[acyl-carrier protein] -> H2O + trans-3-cis-9-palmitoleoyl-[acyl-carrier protein]  (cytosol)

66. enoyl-[acyl-carrier-protein] reductase (NADH) (n-C16:1), EC 1.3.1.9
   H+ + NADH + trans-3-cis-9-palmitoleoyl-[acyl-carrier protein] <-> NAD + Hexadecenoyl-ACP  (cytosol)
   Genes: NZ_DS483517_1_384

67. 3-oxoacyl-[acyl-carrier-protein] synthase (n-C18:1), EC 2.3.1.179, 2.3.1.41
   H+ + Malonyl-acyl-carrierprotein- + Hexadecenoyl-ACP -> CO2 + ACP + 3-oxo-cis-vacc-11-enoyl-[acyl-carrier protein]  (cytosol)
   Genes: NZ_DS483517_1_388

68. 3-oxoacyl-[acyl-carrier-protein] reductase (n-C18:1), EC 1.1.1.100
   H+ + NADPH + 3-oxo-cis-vacc-11-enoyl-[acyl-carrier protein] <-> NADP + (R)-3-hydroxy-cis-vacc-11-enoyl-[acyl-carrier protein]  (cytosol)
   Genes: NZ_DS483517_1_323 or NZ_DS483517_1_387

69. 3-hydroxyacyl-[acyl-carrier-protein] dehydratase (n-C18:1), EC 4.2.1.59
   (R)-3-hydroxy-cis-vacc-11-enoyl-[acyl-carrier protein] -> H2O + trans-3-cis-11-vacceoyl-[acyl-carrier protein]  (cytosol)

70. enoyl-[acyl-carrier-protein] reductase (NADH) (n-C18:1), EC 1.3.1.9
   H+ + NADH + trans-3-cis-11-vacceoyl-[acyl-carrier protein] <-> NAD + Octadecenoyl-ACP  (cytosol)
   Genes: NZ_DS483517_1_384

71. acyl-CoA oxidase (octadecanoyl-CoA), peroxisomal, EC 1.3.3.6
   H+ + O2 + strcoa -> H2O2 + (2E)-Octadecenoyl-CoA  (cytosol)
   Genes: NZ_DS483517_1_385

72. acyl-CoA oxidase (hexadecanoyl-CoA), peroxisomal, EC 1.3.3.6
   O2 + Palmitoyl-CoA -> H2O2 + (2E)-Hexadecenoyl-CoA  (cytosol)
   Genes: NZ_DS483517_1_385

73. acyl-CoA oxidase, EC 1.3.3.6
   O2 + Myristoyl-CoA -> H2O2 + (2E)-Tetradecenoyl-CoA  (cytosol)
   Genes: NZ_DS483517_1_385

74. acyl-CoA oxidase (dodecanoyl-CoA), peroxisomal, EC 1.3.3.6
   O2 + Lauroyl-CoA -> H2O2 + (2E)-Dodecenoyl-CoA  (cytosol)
   Genes: NZ_DS483517_1_385

75. acyl-CoA oxidase (decanoyl-CoA), peroxisomal, EC 1.3.3.6
   O2 + Decanoyl-CoA -> H2O2 + (2E)-Decenoyl-CoA  (cytosol)
   Genes: NZ_DS483517_1_385

76. b-ketoacyl synthetase (Iso-C14:0), EC 2.3.1.179, 2.3.1.41
   12 H+ + 8 NADPH + 4 Malonyl-acyl-carrierprotein- + Iso-C6:0 ACP -> 4 CO2 + 4 H2O + 8 NADP + 4 ACP + Iso-C14:0 ACP  (cytosol)
   Genes: NZ_DS483517_1_388

77. b-ketoacyl synthetase (Iso-C15:0), EC 2.3.1.179, 2.3.1.41
   12 H+ + 8 NADPH + 4 Malonyl-acyl-carrierprotein- + Iso-C7:0 ACP -> 4 CO2 + 4 H2O + 8 NADP + 4 ACP + iso-C15:0 ACP  (cytosol)
   Genes: NZ_DS483517_1_388

78. b-ketoacyl synthetase (C15:0), EC 2.3.1.179, 2.3.1.41
   15 H+ + 10 NADPH + 5 Malonyl-acyl-carrierprotein- + Fatty Acid (n-C5:0 ACP) -> 5 CO2 + 5 H2O + 10 NADP + 5 ACP + pentadecanoyl-ACP (n-C15:0ACP)  (cytosol)
   Genes: NZ_DS483517_1_388

79. b-ketoacyl synthetase (Iso-C16:0), EC 2.3.1.179, 2.3.1.41
   15 H+ + 10 NADPH + 5 Malonyl-acyl-carrierprotein- + Iso-C6:0 ACP -> 5 CO2 + 5 H2O + 10 NADP + 5 ACP + Iso-C16:0 ACP  (cytosol)
   Genes: NZ_DS483517_1_388

80. b-ketoacyl synthetase (C17:0), EC 2.3.1.179, 2.3.1.41
   18 H+ + 12 NADPH + 6 Malonyl-acyl-carrierprotein- + Fatty Acid (n-C5:0 ACP) -> 6 CO2 + 6 H2O + 12 NADP + 6 ACP + heptadecanoyl-ACP (n-C17:0ACP)  (cytosol)
   Genes: NZ_DS483517_1_388